Caprolactam degradation in Nitrobacter winogradskyi (strain Nb-255 / ATCC 25391)
Subsystem of Path2Models BMID000000141943, a genome-scale metabolic model of Nitrobacter winogradskyi (strain Nb-255 / ATCC 25391). It holds 2 reactions and 4 genes.
The model assigns no subsystems; reactions are grouped by the KEGG pathway of their KEGG reaction, so a group may be only a fragment of its pathway. Arrows are two-way because the pipeline did not curate directions.

1. (3S)-3-hydroxyacyl-CoA hydro-lyase, EC 4.2.1.17
   H2O + 2,3-didehydroadipoyl-CoA ⇌ 3-hydroxyadipyl-CoA  (intracellular)
   Genes: Nwi_2157 or Nwi_2252 or Nwi_2993

2. (S)-3-hydroxyacyl-CoA:NAD+ oxidoreductase, EC 1.1.1.157, 1.1.1.35
   H(+) + NADH(2-) + 3-oxoadipyl-CoA(5-) ⇌ 3-hydroxyadipyl-CoA + NAD(+)  (intracellular)
   Genes: Nwi_0755 or Nwi_2993